# Cardiolipin Biosynthesis CL(18:3(9Z,12Z,15Z)/20:1(11Z)/20:4(5Z,8Z,11Z,14Z)/20:4(8Z,11Z,14Z,17Z)) (SMP0099890, PW100913)

Organism: Drosophila melanogaster
Category: Metabolite Pathway / Metabolic

## Description
Cardiolipin (CL) is an important component of the inner mitochondrial membrane where it constitutes about 20% of the total lipid composition. It is essential for the optimal function of numerous enzymes that are involved in mitochondrial energy metabolism (Wikipedia). Cardiolipin biosynthesis occurs mainly in the mitochondria, but there also exists an alternative synthesis route for CDP-diacylglycerol that takes place in the endoplasmic reticulum. This second route may supplement this pathway. All membrane-localized enzymes are coloured dark green in the image. First, dihydroxyacetone phosphate (or glycerone phosphate) from glycolysis is used by the cytosolic enzyme glycerol-3-phosphate dehydrogenase [NAD(+)] to synthesize sn-glycerol 3-phosphate. Second, the mitochondrial outer membrane enzyme glycerol-3-phosphate acyltransferase esterifies an acyl-group to the sn-1 position of sn-glycerol 3-phosphate to form 1-acyl-sn-glycerol 3-phosphate (lysophosphatidic acid or LPA). Third, the enzyme 1-acyl-sn-glycerol-3-phosphate acyltransferase converts LPA into phosphatidic acid (PA or 1,2-diacyl-sn-glycerol 3-phosphate) by esterifying an acyl-group to the sn-2 position of the glycerol backbone. PA is then transferred to the inner mitochondrial membrane to continue cardiolipin synthesis. Fourth, magnesium-dependent phosphatidate cytidylyltransferase catalyzes the conversion of PA into CDP-diacylglycerol. Fifth, CDP-diacylglycerol--glycerol-3-phosphate 3-phosphatidyltransferase synthesizes phosphatidylglycerophosphate (PGP). Sixth, phosphatidylglycerophosphatase and protein-tyrosine phosphatase dephosphorylates PGP to form phosphatidylglycerol (PG). Last, cardiolipin synthase catalyzes the synthesis of cardiolipin by transferring a phosphatidyl group from a second CDP-diacylglycerol to PG. It requires a divalent metal cation cofactor.

## Steps
1. NADH + Dihydroxyacetone phosphate + Hydrogen Ion => NAD + Glycerol 3-phosphate; catalysed by Glycerol-3-phosphate dehydrogenase [NAD(+)], cytoplasmic (Gpdh)
2. alpha-Linolenoyl-CoA + Glycerol 3-phosphate => Coenzyme A + LPA(18:3(9Z,12Z,15Z)/0:0); catalysed by BcDNA.GH07066 (mino)
3. Gondoyl-CoA + LPA(18:3(9Z,12Z,15Z)/0:0) => Coenzyme A + PA(18:3(9Z,12Z,15Z)/20:1(11Z)); catalysed by 1-acyl-sn-glycerol-3-phosphate acyltransferase (Agpat1)
4. Transport: PA(18:3(9Z,12Z,15Z)/20:1(11Z)) [Mitochondrial Outer Membrane] => PA(18:3(9Z,12Z,15Z)/20:1(11Z)) [Mitochondrial Inner Membrane]
5. PA(18:3(9Z,12Z,15Z)/20:1(11Z)) + Cytidine triphosphate => CDP-DG(18:3(9Z,12Z,15Z)/20:1(11Z)) + Pyrophosphate; catalysed by Phosphatidate cytidylyltransferase (CdsA-RA); EC 2.7.7.41
6. CDP-DG(18:3(9Z,12Z,15Z)/20:1(11Z)) + Glycerol 3-phosphate => PGP(18:3(9Z,12Z,15Z)/20:1(11Z)) + Cytidine monophosphate; catalysed by CDP-diacylglycerol--glycerol-3-phosphate 3-phosphatidyltransferase (PL D); EC 2.7.8.5
7. PGP(18:3(9Z,12Z,15Z)/20:1(11Z)) + Water => PG(18:3(9Z,12Z,15Z)/20:1(11Z)) + Phosphate; catalysed by Phosphatidylglycerophosphatase and protein-tyrosine phosphatase 1 (PTPMT1)
8. PG(18:3(9Z,12Z,15Z)/20:1(11Z)) + CDP-DG(20:4(5Z,8Z,11Z,14Z)/20:4(8Z,11Z,14Z,17Z)) => Cytidine monophosphate + CL(18:3(9Z,12Z,15Z)/20:1(11Z)/20:4(5Z,8Z,11Z,14Z)/20:4(8Z,11Z,14Z,17Z)); catalysed by Probable cardiolipin synthase (CMP-forming) (CLS)

## Linked pathways
Glycolysis via Dihydroxyacetone phosphate

## Proteins
Phosphatidate cytidylyltransferase (CdsA-RA, B6IDT4); BcDNA.GH07066 (mino, Q9Y137); 1-acyl-sn-glycerol-3-phosphate acyltransferase (Agpat1, Q9VYJ4); Glycerol-3-phosphate dehydrogenase [NAD(+)], cytoplasmic (Gpdh, Q9VML0); CDP-diacylglycerol--glycerol-3-phosphate 3-phosphatidyltransferase (PL D, Q9VE36); Phosphatidylglycerophosphatase and protein-tyrosine phosphatase 1 (PTPMT1, Q9VCI6); Probable cardiolipin synthase (CMP-forming) (CLS, Q9VBN4)

## Metabolites
CDP-DG(18:3(9Z,12Z,15Z)/20:1(11Z)); CDP-DG(20:4(5Z,8Z,11Z,14Z)/20:4(8Z,11Z,14Z,17Z)); CL(18:3(9Z,12Z,15Z)/20:1(11Z)/20:4(5Z,8Z,11Z,14Z)/20:4(8Z,11Z,14Z,17Z)); Coenzyme A; Cytidine monophosphate; Cytidine triphosphate; Dihydroxyacetone phosphate; Glycerol 3-phosphate; Gondoyl-CoA; Hydrogen Ion; LPA(18:3(9Z,12Z,15Z)/0:0); NAD; NADH; PA(18:3(9Z,12Z,15Z)/20:1(11Z)); PG(18:3(9Z,12Z,15Z)/20:1(11Z)); PGP(18:3(9Z,12Z,15Z)/20:1(11Z)); Phosphate; Pyrophosphate; Water; alpha-Linolenoyl-CoA

## References
PMID 21676256, PMID 22409430, PMID 21985965, PMID 10731132, PMID 12537568, PMID 12537572